Valine, leucine, and isoleucine metabolism in Ruminococcus bicirculans ERR1022350
Subsystem of AGORA2 Ruminococcus bicirculans ERR1022350, a genome-scale metabolic model of Ruminococcus bicirculans ERR1022350, version 2.01. It holds 20 reactions and 10 genes.

- (R)-2,3-Dihydroxy-3-methylpentanoate + NADP+ ⇌ (R)-3-Hydroxy-3-methyl-2-oxopentanoate + H+ + NADPH in the cytosol. (R)-2,3-Dihydroxy-3-methylpentanoate:NADP+ oxidoreductase (EC 1.1.1.86), encoded by ERR1022350.contigs.RAST.CDS.2083. MetaNetX MNXR83171.
- (S)-2-Aceto-2-hydroxybutanoate ⇌ (R)-3-Hydroxy-3-methyl-2-oxopentanoate in the cytosol. (S)-2-Aceto-2-hydroxybutanoate isomerase (EC 1.1.1.86, 5.4.99.3), encoded by ERR1022350.contigs.RAST.CDS.2083. MetaNetX MNXR76597.
- (R)-2,3-Dihydroxy-3-methylbutanoate → 3-methyl-2-oxobutanoate + H2O in the cytosol. dihydroxy-acid dehydratase (2,3-dihydroxy-3-methylbutanoate) (EC 4.2.1.9), encoded by ERR1022350.contigs.RAST.CDS.2432. MetaNetX MNXR68691.
- 3-Carboxy-3-hydroxy-4-methylpentanoate + CoA + H+ ⇌ 3-methyl-2-oxobutanoate + Acetyl-CoA + H2O in the cytosol. 3-methyl-2-oxobutanoate synthase (EC 2.3.3.13, 4.1.3.12), encoded by ERR1022350.contigs.RAST.CDS.810. MetaNetX MNXR3135.
- 2-Oxoglutarate + L-valine ⇌ 3-methyl-2-oxobutanoate + L-glutamate in the cytosol. Valine Transaminase (EC 2.6.1.42, 2.6.1.6), encoded by ERR1022350.contigs.RAST.CDS.203. KEGG R01214; MetaNetX MNXR96230.
- 2-Oxoglutarate + L-isoleucine ⇌ 3-methyl-2-oxopentanoate + L-glutamate in the cytosol. Isoleucine Transaminase (EC 2.6.1.42), encoded by ERR1022350.contigs.RAST.CDS.203. Rhea 24804; KEGG R02199; MetaNetX MNXR96228.
- 3-methyl-2-oxopentanoate + CoA + NAD+ → 2-methylbutanoyl-CoA(4-) + CO2 + NADH in the cytosol. 2-oxoisovalerate dehydrogenase (acylating; 3-methyl-2-oxopentanoate) (EC 1.2.1.25), no gene assigned. MetaNetX MNXR79602.
- 2-Oxoglutarate + L-leucine ⇌ 4-methyl-2-oxopentanoate + L-glutamate in the cytosol. Leucine Transaminase (EC 2.6.1.42, 2.6.1.6, 2.6.1.67), encoded by ERR1022350.contigs.RAST.CDS.203. Rhea 18324; KEGG R01090; MetaNetX MNXR96229.
- 4-methyl-2-oxopentanoate + CoA + NAD+ ⇌ CO2 + Isovaleryl-CoA + NADH in the cytosol. 2-oxoisovalerate dehydrogenase (acylating; 4-methyl-2-oxopentaoate) (EC 1.2.1.25), no gene assigned. MetaNetX MNXR3955.
- (R)-2,3-Dihydroxy-3-methylpentanoate → 3-methyl-2-oxopentanoate + H2O in the cytosol. Dihydroxy-acid dehydratase (2,3-dihydroxy-3-methylpentanoate) (EC 4.2.1.9), encoded by ERR1022350.contigs.RAST.CDS.2432. MetaNetX MNXR79704.
- 3-Carboxy-2-hydroxy-4-methylpentanoate + NAD+ ⇌ 3-Carboxy-4-methyl-2-oxopentanoate + H+ + NADH in the cytosol. 3-isopropylmalate dehydrogenase (EC 1.1.1.85), encoded by ERR1022350.contigs.RAST.CDS.1637. MetaNetX MNXR3132.
- 3-Carboxy-4-methyl-2-oxopentanoate + H+ → 4-methyl-2-oxopentanoate + CO2 in the cytosol. 2-Oxo-4-methyl-3-carboxypentanoate decarboxylation (EC 1.1.1.85), no gene assigned. MetaNetX MNXR3962.
- 3-Carboxy-2-hydroxy-4-methylpentanoate ⇌ 2-Isopropylmaleate + H2O in the cytosol. 3-isopropylmalate dehydratase (EC 4.2.1.33), encoded by ERR1022350.contigs.RAST.CDS.1639 or ERR1022350.contigs.RAST.CDS.1641 or (ERR1022350.contigs.RAST.CDS.1639 and ERR1022350.contigs.RAST.CDS.1641). MetaNetX MNXR3134.
- 2-Isopropylmaleate + H2O ⇌ 3-Carboxy-3-hydroxy-4-methylpentanoate in the cytosol. 2-isopropylmalate hydratase (EC 4.2.1.33), encoded by ERR1022350.contigs.RAST.CDS.1639 or ERR1022350.contigs.RAST.CDS.1641 or (ERR1022350.contigs.RAST.CDS.1639 and ERR1022350.contigs.RAST.CDS.1641). MetaNetX MNXR3133.
- (R)-2,3-Dihydroxy-3-methylbutanoate + NADP+ ⇌ (S)-2-Acetolactate + H+ + NADPH in the cytosol. ketol-acid reductoisomerase (2,3-dihydroxy-3-methylbutanoate) (EC 1.1.1.86), encoded by ERR1022350.contigs.RAST.CDS.2083. MetaNetX MNXR69294.
- (S)-2-Acetolactate + Thiamine diphosphate ⇌ Hydroxy ethyl Thiamin diphosphate + Pyruvate in the cytosol. 2-Acetolactate pyruvate-lyase (carboxylating) (EC 2.2.1.6), encoded by (ERR1022350.contigs.RAST.CDS.2085 or ERR1022350.contigs.RAST.CDS.1635) and ERR1022350.contigs.RAST.CDS.2084. MetaNetX MNXR70454.
- 2-Oxobutanoate + Hydroxy ethyl Thiamin diphosphate ⇌ (S)-2-Aceto-2-hydroxybutanoate + Thiamine diphosphate in the cytosol. (S)-2-Aceto-2-hydroxybutanoate pyruvate-lyase (carboxylating) (EC 2.2.1.6), encoded by ERR1022350.contigs.RAST.CDS.2084 and (ERR1022350.contigs.RAST.CDS.1635 or ERR1022350.contigs.RAST.CDS.2085). MetaNetX MNXR79679.
- H+ + Pyruvate + Thiamine diphosphate → CO2 + Hydroxy ethyl Thiamin diphosphate in the cytosol. pyruvatethiamin diphosphate acetaldehydetransferase (EC 2.2.1.6), encoded by ERR1022350.contigs.RAST.CDS.2084 and (ERR1022350.contigs.RAST.CDS.2085 or ERR1022350.contigs.RAST.CDS.1635). MetaNetX MNXR73600.
- (S)-2-Acetolactate ⇌ 2-Oxo-3-hydroxyisovalerate in the cytosol. (S)-2-Acetolactate isomerase (EC 5.4.99.3, 1.1.1.86), encoded by ERR1022350.contigs.RAST.CDS.2083. MetaNetX MNXR74397.
- (R)-2,3-Dihydroxy-3-methylbutanoate + NADP+ ⇌ 2-Oxo-3-hydroxyisovalerate + H+ + NADPH in the cytosol. ketol-acid reductoisomerase (2,3-dihydroxy-3-methylbutanoate) (EC 1.1.1.86), encoded by ERR1022350.contigs.RAST.CDS.2083. MetaNetX MNXR74267.

Genes: ERR1022350.contigs.RAST.CDS.2083, ERR1022350.contigs.RAST.CDS.810, ERR1022350.contigs.RAST.CDS.2084, ERR1022350.contigs.RAST.CDS.1635, ERR1022350.contigs.RAST.CDS.2085, ERR1022350.contigs.RAST.CDS.2432, ERR1022350.contigs.RAST.CDS.203, ERR1022350.contigs.RAST.CDS.1637, ERR1022350.contigs.RAST.CDS.1639, ERR1022350.contigs.RAST.CDS.1641